Generated by homology with MetaCyc database (JunGeng/Microbiota-D3): L-lysine biosynthesis VI
Organism: an organism or community that the file does not name
6 reactions and 6 genes.

1. 4-hydroxy-tetrahydrodipicolinate synthase (DIHYDRODIPICSYN-RXN), EC 4.3.3.7
   L-aspartate 4-semialdehyde + pyruvate → (2S,4S)-4-hydroxy-2,3,4,5-tetrahydrodipicolinate + H+ + H2O  (system)
   Genes: WP_022362163.1
   Evidence: PMID 20503968

2. 4-hydroxy-tetrahydrodipicolinate reductase (RXN-14014), EC 1.17.1.8
   (2S,4S)-4-hydroxy-2,3,4,5-tetrahydrodipicolinate + NADH-P-OR-NOP + H+ → (S)-2,3,4,5-tetrahydrodipicolinate + NAD(P)+ + H2O  (system)
   Genes: WP_008118852.1
   Evidence: PMID 4378965

3. diaminopimelate epimerase (DIAMINOPIMEPIM-RXN), EC 5.1.1.7
   L,L-diaminopimelate ⇌ meso-diaminopimelate  (system)
   Genes: WP_008118901.1

4. diaminopimelate decarboxylase (DIAMINOPIMDECARB-RXN), EC 4.1.1.20
   meso-diaminopimelate + H+ → CO2 + L-lysine  (system)
   Genes: WP_040893118.1

5. aspartate kinase;aspartokinase (ASPARTATEKIN-RXN), EC 2.7.2.4
   ATP + L-aspartate → ADP + L-aspartyl-4-phosphate  (system)
   Genes: WP_040894470.1

6. aspartate semialdehyde dehydrogenase;aspartate-beta-semialdehyde dehydrogenase;aspartate-semialdehyde dehydrogenase (ASPARTATE-SEMIALDEHYDE-DEHYDROGENASE-RXN), EC 1.2.1.11
   L-aspartate 4-semialdehyde + NADP+ + phosphate ⇌ L-aspartyl-4-phosphate + NADPH + H+  (system)
   Genes: WP_008117882.1